Citric acid cycle in Enterobacter nov ERR2221350
Subsystem of AGORA2 Enterobacter nov ERR2221350, a genome-scale metabolic model of Enterobacter nov ERR2221350, version 2.01. It holds 22 reactions and 39 genes.

- Citrate <-> cis-Aconitate + Water in the cytosol. aconitase (half-reaction A, Citrate hydro-lyase) (EC 4.2.1.3), encoded by (ERR2221350.contigs.RAST.CDS.2936 or ERR2221350.contigs.RAST.CDS.2696) or (unknown gene and ERR2221350.contigs.RAST.CDS.3432).
- cis-Aconitate + Water <-> Isocitrate in the cytosol. aconitase (half-reaction B, Isocitrate hydro-lyase) (EC 4.2.1.3), encoded by (ERR2221350.contigs.RAST.CDS.2936 or ERR2221350.contigs.RAST.CDS.2696) or (ERR2221350.contigs.RAST.CDS.3432 and unknown gene).
- Isocitrate -> glyoxylate + Succinate in the cytosol. Isocitrate lyase (EC 4.1.3.1), encoded by ERR2221350.contigs.RAST.CDS.5706.
- Flavin adenine dinucleotide oxidized + Succinate <-> Flavin adenine dinucleotide reduced + Fumarate in the cytosol. succinate dehydrogenase (EC 1.3.5.2), encoded by ERR2221350.contigs.RAST.CDS.4229 or ERR2221350.contigs.RAST.CDS.4230 or ((ERR2221350.contigs.RAST.CDS.4232 or ERR2221350.contigs.RAST.CDS.5861) and unknown gene and (ERR2221350.contigs.RAST.CDS.383 or ERR2221350.contigs.RAST.CDS.5862 or ERR2221350.contigs.RAST.CDS.4231)) or ERR2221350.contigs.RAST.CDS.5859 or ERR2221350.contigs.RAST.CDS.4610 or ERR2221350.contigs.RAST.CDS.5860.
- Fumarate + Menaquinol 8 -> Menaquinone 8 + Succinate in the cytosol. fumarate reductase (EC 1.3.99.1), encoded by (ERR2221350.contigs.RAST.CDS.5862 or ERR2221350.contigs.RAST.CDS.4231 or ERR2221350.contigs.RAST.CDS.383) or (ERR2221350.contigs.RAST.CDS.4229 and ERR2221350.contigs.RAST.CDS.5860 and ERR2221350.contigs.RAST.CDS.4230 and ERR2221350.contigs.RAST.CDS.5859 and unknown gene and ERR2221350.contigs.RAST.CDS.4610) or ((ERR2221350.contigs.RAST.CDS.5861 or ERR2221350.contigs.RAST.CDS.4232) and (ERR2221350.contigs.RAST.CDS.5862 or ERR2221350.contigs.RAST.CDS.4231 or ERR2221350.contigs.RAST.CDS.383)).
- L-malate + Menaquinone 8 -> Menaquinol 8 + Oxaloacetate in the cytosol. Malate dehydrogenase (menaquinone 8 as acceptor) (EC 1.1.5.4), encoded by ERR2221350.contigs.RAST.CDS.4603 or ERR2221350.contigs.RAST.CDS.4772.
- L-malate + Nicotinamide adenine dinucleotide <-> proton + Nicotinamide adenine dinucleotide - reduced + Oxaloacetate in the cytosol. Malate Dehydrogenase (EC 1.1.1.299, 1.1.1.37), encoded by ERR2221350.contigs.RAST.CDS.1739 or ERR2221350.contigs.RAST.CDS.1774 or ERR2221350.contigs.RAST.CDS.3511.
- Citrate + Coenzyme A + proton <-> Acetyl-CoA + Water + Oxaloacetate in the cytosol. Oxaloacetate synthase, reversible (EC 2.3.3.1, 2.3.3.3, 4.1.3.7), encoded by ERR2221350.contigs.RAST.CDS.4228 or ERR2221350.contigs.RAST.CDS.6285.
- ATP + Oxaloacetate -> ADP + Carbon dioxide + Phosphoenolpyruvate in the cytosol. phosphoenolpyruvate carboxykinase (EC 4.1.1.49), encoded by ERR2221350.contigs.RAST.CDS.5279 or ERR2221350.contigs.RAST.CDS.2392.
- Ubiquinone-8 + Succinate -> Fumarate + Ubiquinol-8 in the cytosol. succinate dehydrogenase (irreversible) (EC 1.3.5.2), encoded by (ERR2221350.contigs.RAST.CDS.383 or ERR2221350.contigs.RAST.CDS.5862 or ERR2221350.contigs.RAST.CDS.4231) or (ERR2221350.contigs.RAST.CDS.5860 and ERR2221350.contigs.RAST.CDS.4229 and unknown gene and ERR2221350.contigs.RAST.CDS.4610 and ERR2221350.contigs.RAST.CDS.5859 and ERR2221350.contigs.RAST.CDS.4230) or ((ERR2221350.contigs.RAST.CDS.5861 or ERR2221350.contigs.RAST.CDS.4232) and (ERR2221350.contigs.RAST.CDS.383 or ERR2221350.contigs.RAST.CDS.5862 or ERR2221350.contigs.RAST.CDS.4231)).
- 2-Demethylmenaquinol 8 + Fumarate -> 2-Demethylmenaquinone 8 + Succinate in the cytosol. fumarate reductase (EC 1.3.99.1), encoded by (ERR2221350.contigs.RAST.CDS.383 or ERR2221350.contigs.RAST.CDS.4231 or ERR2221350.contigs.RAST.CDS.5862) or (ERR2221350.contigs.RAST.CDS.5860 and ERR2221350.contigs.RAST.CDS.4229 and unknown gene and ERR2221350.contigs.RAST.CDS.4610 and ERR2221350.contigs.RAST.CDS.4230 and ERR2221350.contigs.RAST.CDS.5859) or ((ERR2221350.contigs.RAST.CDS.4231 or ERR2221350.contigs.RAST.CDS.5862 or ERR2221350.contigs.RAST.CDS.383) and (ERR2221350.contigs.RAST.CDS.5861 or ERR2221350.contigs.RAST.CDS.4232)).
- ATP + Coenzyme A + Succinate <-> ADP + hydrogenphosphate + Succinyl-CoA in the cytosol. succinyl-CoA synthetase (ADP-forming) (EC 6.2.1.5), encoded by ERR2221350.contigs.RAST.CDS.4235 and ERR2221350.contigs.RAST.CDS.4236.
- dihydrolipoamide + Succinyl-CoA -> S-Succinyldihydrolipoamide + Coenzyme A in the cytosol. succinyl-CoA:enzyme N6-(dihydrolipoyl)lysine S-succinyltransferase, irreversible, encoded by ERR2221350.contigs.RAST.CDS.4234.
- 3-Carboxy-1-hydroxypropyl-ThPP + lipoamide <-> S-Succinyldihydrolipoamide + Thiamine diphosphate in the cytosol. 3-Carboxy-1-hydroxypropyl-ThPP:lipoamide (EC 1.2.4.2), encoded by ERR2221350.contigs.RAST.CDS.4233.
- 2-Oxoglutarate + proton + Thiamine diphosphate -> 3-Carboxy-1-hydroxypropyl-ThPP + Carbon dioxide in the cytosol. 2-oxoglutarate dehydrogenase (EC 1.2.4.2), encoded by ERR2221350.contigs.RAST.CDS.4233.
- Fumarate + Ubiquinol-8 -> Ubiquinone-8 + Succinate in the cytosol. fumarate reductase (EC 1.3.99.1), no gene assigned.
- Fumarate + Water <-> L-malate in the cytosol. Fumarase (EC 4.2.1.2), encoded by (ERR2221350.contigs.RAST.CDS.4649 or ERR2221350.contigs.RAST.CDS.4242) or ERR2221350.contigs.RAST.CDS.4613 or ERR2221350.contigs.RAST.CDS.4648.
- Flavin adenine dinucleotide oxidized + L-malate -> Flavin adenine dinucleotide reduced + Oxaloacetate in the cytosol. (S)-Malate:FAD oxidoreductase, irreversible, encoded by ERR2221350.contigs.RAST.CDS.4772 or ERR2221350.contigs.RAST.CDS.4603.
- L-malate + Ubiquinone-8 -> Oxaloacetate + Ubiquinol-8 in the cytosol. Malate dehydrogenase (ubiquinone 8 as acceptor) (EC 1.1.5.4), encoded by ERR2221350.contigs.RAST.CDS.4772 or ERR2221350.contigs.RAST.CDS.4603.
- L-malate + Nicotinamide adenine dinucleotide -> Carbon dioxide + Nicotinamide adenine dinucleotide - reduced + Pyruvate in the cytosol. malic enzyme (NAD) (EC 1.1.1.38), encoded by ERR2221350.contigs.RAST.CDS.5386 or ERR2221350.contigs.RAST.CDS.6189.
- Citrate -> Acetate + Oxaloacetate in the cytosol. Citrate Lyase (EC 4.1.3.6), encoded by (ERR2221350.contigs.RAST.CDS.2788 or ERR2221350.contigs.RAST.CDS.2931) or (ERR2221350.contigs.RAST.CDS.2787 or ERR2221350.contigs.RAST.CDS.2932) or (ERR2221350.contigs.RAST.CDS.2930 or ERR2221350.contigs.RAST.CDS.2789).
- Flavin adenine dinucleotide reduced + Ubiquinone-8 <-> Flavin adenine dinucleotide oxidized + Ubiquinol-8 in the cytosol. succinate dehyrdogenase (EC 1.3.99.1), encoded by ((ERR2221350.contigs.RAST.CDS.5862 or ERR2221350.contigs.RAST.CDS.4231 or ERR2221350.contigs.RAST.CDS.383) and (ERR2221350.contigs.RAST.CDS.4232 or ERR2221350.contigs.RAST.CDS.5861)) or ERR2221350.contigs.RAST.CDS.4229 or ERR2221350.contigs.RAST.CDS.4230.